KBase model GCF_001273775.1: Glycolysis / Gluconeogenesis
Organism: Nitrospira moscoviensis
17 reactions and 27 genes.
The model file names no subsystems; reactions are grouped by the subsystem or pathway that their identifiers have in BiGG, VMH, KEGG or MetaCyc, so a group may be only a fragment of its pathway.

1. ATP:pyruvate 2-O-phosphotransferase, EC 2.7.1.40
   ATP + Pyruvate ⇌ ADP + Phosphoenolpyruvate + H+  (cytosol)
   Genes: NITMOv2_RS21190 and NITMOv2_RS04875
   KEGG R00200

2. 2-phospho-D-glycerate hydro-lyase (phosphoenolpyruvate-forming), EC 4.2.1.11
   2-Phospho-D-glycerate ⇌ H2O + Phosphoenolpyruvate  (cytosol)
   Genes: NITMOv2_RS15730
   KEGG R00658

3. D-Glyceraldehyde-3-phosphate:NAD+ oxidoreductase(phosphorylating), EC 1.2.1.12, 1.2.1.59
   NAD + Phosphate + Glyceraldehyde3-phosphate ⇌ NADH + H+ + 1,3-Bisphospho-D-glycerate  (cytosol)
   Genes: NITMOv2_RS04525 and NITMOv2_RS12285
   KEGG R01061

4. ATP:3-phospho-D-glycerate 1-phosphotransferase, EC 2.7.2.3
   ATP + 3-Phosphoglycerate ⇌ ADP + 1,3-Bisphospho-D-glycerate  (cytosol)
   Genes: NITMOv2_RS04520
   KEGG R01512

5. 3-Phospho-D-glyceroyl phosphate phosphohydrolase, EC 3.6.1.7
   H2O + 1,3-Bisphospho-D-glycerate → Phosphate + H+ + 3-Phosphoglycerate  (cytosol)
   Genes: NITMOv2_RS05290
   KEGG R01515

6. 2-Phospho-D-glycerate 2,3-phosphomutase, EC 5.4.2.1, 5.4.2.11, 5.4.2.12
   2-Phospho-D-glycerate ⇌ 3-Phosphoglycerate  (cytosol)
   Genes: NITMOv2_RS01780
   KEGG R01518

7. D-glyceraldehyde-3-phosphate aldose-ketose-isomerase, EC 5.3.1.1
   Glyceraldehyde3-phosphate ⇌ Glycerone-phosphate  (cytosol)
   Genes: NITMOv2_RS04515
   KEGG R01015

8. glycogen synthase (ADPGlc), EC 2.4.1.21
   ADPglucose + glycogen(n-1) ⇌ ADP + Glycogen  (cytosol)
   Genes: NITMOv2_RS15695

9. ATP:beta-D-glucose 6-phosphotransferase, EC 2.7.1.1, 2.7.1.2
   ATP + beta-D-Glucose ⇌ ADP + H+ + beta-D-Glucose 6-phosphate  (cytosol)
   Genes: NITMOv2_RS01215
   KEGG R01600

10. Ethanol:NAD+ oxidoreductase, EC 1.1.1.1, 1.1.1.71
   NAD + Ethanol ⇌ NADH + H+ + Acetaldehyde  (cytosol)
   Genes: NITMOv2_RS07680 and NITMOv2_RS19815 and NITMOv2_RS07060 and NITMOv2_RS07940 and NITMOv2_RS20885
   KEGG R00754

11. rxn00544, EC 4.1.1.1
   TPP + Acetaldehyde ⇌ 2-Hydroxyethyl-ThPP  (cytosol)
   Genes: NITMOv2_RS14525
   KEGG R00755

12. 2-(alpha-Hydroxyethyl)thiamine diphosphate:lipoamide, EC 1.2.4.1
   Lipoamide + 2-Hydroxyethyl-ThPP ⇌ TPP + S-Acetyldihydrolipoamide  (cytosol)
   Genes: NITMOv2_RS18600 or (NITMOv2_RS00285 and NITMOv2_RS00290)
   KEGG R03270

13. pyruvate:thiamin diphosphate acetaldehydetransferase (decarboxylating), EC 1.2.4.1, 2.2.1.6, 4.1.1.1
   Pyruvate + TPP + H+ → CO2 + 2-Hydroxyethyl-ThPP  (cytosol)
   Genes: NITMOv2_RS14525 or (NITMOv2_RS03925 and NITMOv2_RS03920) or NITMOv2_RS18600 or (NITMOv2_RS00285 and NITMOv2_RS00290)
   KEGG R00014

14. acetyl-CoA:enzyme N6-(dihydrolipoyl)lysine S-acetyltransferase, EC 2.3.1.12
   Acetyl-CoA + Dihydrolipoamide ⇌ CoA + S-Acetyldihydrolipoamide  (cytosol)
   Genes: NITMOv2_RS18605
   KEGG R02569

15. Acetaldehyde:NAD+ oxidoreductase, EC 1.2.1.3, 1.2.1.5
   H2O + NAD + Acetaldehyde → NADH + Acetate + 2 H+  (cytosol)
   Genes: NITMOv2_RS19755
   KEGG R00710

16. Acetate:CoA ligase (AMP-forming), EC 6.2.1.1
   ATP + CoA + Acetate ⇌ PPi + AMP + Acetyl-CoA + H+  (cytosol)
   Genes: NITMOv2_RS14580
   KEGG R00235

17. alpha-D-Glucose 1-phosphate 1,6-phosphomutase, EC 5.4.2.2, 5.4.2.5
   Glucose-1-phosphate ⇌ D-glucose-6-phosphate  (cytosol)
   Genes: NITMOv2_RS15955 and NITMOv2_RS09500
   KEGG R08639

Genes: NITMOv2_RS18600, NITMOv2_RS00285, NITMOv2_RS00290, NITMOv2_RS14525, NITMOv2_RS21190, NITMOv2_RS04875, NITMOv2_RS04525, NITMOv2_RS12285, NITMOv2_RS19755, NITMOv2_RS04515, NITMOv2_RS15695, NITMOv2_RS18605, NITMOv2_RS01215, NITMOv2_RS04520, NITMOv2_RS01780, NITMOv2_RS05290, NITMOv2_RS07680, NITMOv2_RS19815, NITMOv2_RS07060, NITMOv2_RS07940, NITMOv2_RS20885, NITMOv2_RS03925, NITMOv2_RS03920, NITMOv2_RS15730, NITMOv2_RS14580, NITMOv2_RS15955, NITMOv2_RS09500